De Novo Triacylglycerol Biosynthesis TG(8:0/i-13:0/i-21:0) (SMP0110309, PW111352)

Organism: Bos taurus
Category: Metabolite Pathway / Metabolic
Propagated by homology from SMP0037572

Summary:
A triglyceride (TG, triacylglycerol, TAG, or triacylglyceride) is an ester derived from glycerol and three fatty acids. Triglycerides are the main constituents of body fat in humans and other animals, as well as vegetable fat. They are also present in the blood to enable the bidirectional transference of adipose fat and blood glucose from the liver, and are a major component of human skin oils (Wikipedia). De novo biosynthesis of triglycerides is also known as the phosphatidic acid pathway, and it is mainly associated with the liver and adipose tissue. All membrane-localized enzymes are coloured dark green in the image. First, dihydroxyacetone phosphate (or glycerone phosphate) from glycolysis is used by the cytosolic enzyme glycerol-3-phosphate dehydrogenase [NAD(+)] to synthesize sn-glycerol 3-phosphate. Second, the mitochondrial outer membrane enzyme glycerol-3-phosphate acyltransferase esterifies an acyl-group to the sn-1 position of sn-glycerol 3-phosphate to form 1-acyl-sn-glycerol 3-phosphate (lysophosphatidic acid or LPA). The next three steps are localized to the endoplasmic reticulum membrane. The enzyme 1-acyl-sn-glycerol-3-phosphate acyltransferase converts LPA into phosphatidic acid (1,2-diacyl-sn-glycerol 3-phosphate) by esterifying an acyl-group to the sn-2 position of the glycerol backbone. Next, magnesium-dependent phosphatidate phosphatase catalyzes the conversion of phosphatidic acid into diacylglycerol. Last, the enzyme diacylglycerol O-acyltransferase synthesizes triacylglycerol from diacylglycerol and a fatty acyl-CoA.

Steps:
1. NADH + Dihydroxyacetone phosphate + Hydrogen Ion => NAD + Glycerol 3-phosphate; catalyst: Glycerol-3-phosphate dehydrogenase [NAD(+)], cytoplasmic (GPD1)
2. Octanoyl-CoA + Glycerol 3-phosphate => Coenzyme A + LPA(8:0/0:0); catalyst: Dihydroxyacetone phosphate acyltransferase (GNPAT)
3. Transport: LPA(8:0/0:0) [Mitochondrial Outer Membrane] => LPA(8:0/0:0) [Endoplasmic Reticulum Membrane]
4. LPA(8:0/0:0) + Isotridecanoyl-CoA => Coenzyme A + PA(8:0/i-13:0); catalyst: 1-acyl-sn-glycerol-3-phosphate acyltransferase alpha (AGPAT1)
5. Water + PA(8:0/i-13:0) => DG(8:0/i-13:0/0:0) + Phosphate; catalyst: Lipin 1 (LPIN1)
6. Isoheneicosanoyl-CoA + DG(8:0/i-13:0/0:0) => Coenzyme A + TG(8:0/i-13:0/i-21:0); catalyst: Diacylglycerol O-acyltransferase 1 (DGAT1)

Linked pathways:
Glycolysis via Dihydroxyacetone phosphate

Proteins:
Glycerol-3-phosphate dehydrogenase [NAD(+)], cytoplasmic (GPD1, Q5EA88); Dihydroxyacetone phosphate acyltransferase (GNPAT, A4IF87); Lipin 1 (LPIN1, E1BPE8); Diacylglycerol O-acyltransferase 1 (DGAT1, Q8MK44); 1-acyl-sn-glycerol-3-phosphate acyltransferase alpha (AGPAT1, Q95JH2)

Metabolites:
Coenzyme A; DG(8:0/i-13:0/0:0); Dihydroxyacetone phosphate; Glycerol 3-phosphate; Hydrogen Ion; Isoheneicosanoyl-CoA; Isotridecanoyl-CoA; LPA(8:0/0:0); NAD; NADH; Octanoyl-CoA; PA(8:0/i-13:0); Phosphate; TG(8:0/i-13:0/i-21:0); Water

References:
PMID 8944226, PMID 16305752, PMID 11860120, PMID 19393038, PMID 11827942, PMID 12077321